One subsystem of KBase model GCF_000219605.1, a genome-scale metabolic model of Stutzerimonas stutzeri: 22 reactions and 30 genes.
The model file names no subsystems; reactions are grouped by the subsystem or pathway that their identifiers have in BiGG, VMH, KEGG or MetaCyc, so a group may be only a fragment of its pathway.

reaction | equation | compartment | EC | gene rule | PMID
ATP:L-aspartate 4-phosphotransferase | ATP + L-Aspartate ⇌ ADP + 4-Phospho-L-aspartate | cytosol | 2.7.2.4 | PSTAB_RS06540 | -
L-Aspartate-4-semialdehyde:NADP+ oxidoreductase (phosphorylating) | NADPH + H+ + 4-Phospho-L-aspartate → NADP + Phosphate + L-Aspartate4-semialdehyde | cytosol | 1.2.1.11 | PSTAB_RS08340 and PSTAB_RS14920 and PSTAB_RS08345 | -
L-Homoserine:NAD+ oxidoreductase | NAD + L-Homoserine ⇌ NADH + H+ + L-Aspartate4-semialdehyde | cytosol | 1.1.1.3 | PSTAB_RS05510 and PSTAB_RS10300 | -
L-Homoserine:NADP+ oxidoreductase | NADP + L-Homoserine ⇌ NADPH + H+ + L-Aspartate4-semialdehyde | cytosol | 1.1.1.3 | PSTAB_RS05510 and PSTAB_RS10300 | -
ATP:(R)-glycerate 3-phosphotransferase | ATP + Glycerate ⇌ ADP + H+ + 3-Phosphoglycerate | cytosol | 2.7.1.31 | PSTAB_RS15695 | -
3-Phospho-D-glycerate:NAD+ 2-oxidoreductase | NAD + 3-Phosphoglycerate ⇌ NADH + H+ + 3-Phosphonooxypyruvate | cytosol | 1.1.1.95 | PSTAB_RS07445 and PSTAB_RS05110 and PSTAB_RS02140 | -
3-Phosphoserine:2-oxoglutarate aminotransferase | 2-Oxoglutarate + phosphoserine ⇌ L-Glutamate + 3-Phosphonooxypyruvate | cytosol | 2.6.1.52 | PSTAB_RS11080 | -
ATP:L-homoserine O-phosphotransferase | ATP + L-Homoserine ⇌ ADP + H+ + O-Phospho-L-homoserine | cytosol | 2.7.1.39 | PSTAB_RS00825 and PSTAB_RS09600 | -
O-phospho-L-homoserine phosphate-lyase (adding water;L-threonine-forming) | H2O + O-Phospho-L-homoserine → Phosphate + L-Threonine | cytosol | 4.2.3.1, 4.2.99.2 | PSTAB_RS05515 | -
L-threonine ammonia-lyase (2-oxobutanoate-forming) | L-Threonine → NH3 + 2-Oxobutyrate | cytosol | 4.3.1.19 | PSTAB_RS02175 or PSTAB_RS18410 | -
L-threonine acetaldehyde-lyase (glycine-forming) | L-Threonine ⇌ Glycine + Acetaldehyde | cytosol | 4.1.2.5 | PSTAB_RS08455 and PSTAB_RS06530 | -
5,10-Methylenetetrahydrofolate:glycine hydroxymethyltransferase | H2O + Glycine + 5-10-Methylenetetrahydrofolate ⇌ L-Serine + Tetrahydrofolate | cytosol | 2.1.2.1 | PSTAB_RS04205 | -
L-serine ammonia-lyase | L-Serine → NH3 + Pyruvate | cytosol | 4.2.1.13, 4.3.1.17, 4.3.1.19 | PSTAB_RS17515 | -
L-serine hydro-lyase [adding 1-C-(indol-3-yl)glycerol 3-phosphate; L-tryptophan and glyceraldehyde-3-phosphate-forming] | L-Serine + Indoleglycerol phosphate → H2O + L-Tryptophan + Glyceraldehyde3-phosphate | cytosol | 4.2.1.20 | PSTAB_RS14580 and PSTAB_RS14575 | -
S-aminomethyldihydrolipoylprotein:(6S)-tetrahydrofolate aminomethyltransferase (ammonia-forming) | Tetrahydrofolate + S-Aminomethyldihydrolipoylprotein → NH3 + 5-10-Methylenetetrahydrofolate + Dihydrolipolprotein | cytosol | 2.1.2.10 | PSTAB_RS19975 and PSTAB_RS19980 | -
dihydrolipoylprotein:NAD+ oxidoreductase | NAD + Dihydrolipolprotein ⇌ NADH + H+ + Lipoylprotein | cytosol | 1.8.1.4 | (PSTAB_RS19970 and PSTAB_RS19975) or PSTAB_RS19975 | -
glycine:lipoylprotein oxidoreductase (decarboxylating and acceptor-aminomethylating) | Glycine + H+ + Lipoylprotein → CO2 + S-Aminomethyldihydrolipoylprotein | cytosol | 1.4.4.2 | PSTAB_RS19970 | -
glycine:oxygen oxidoreductase (deaminating) | H2O + O2 + Glycine → NH3 + H2O2 + Glyoxalate | cytosol | 1.4.3.19, 1.4.3.2, 1.4.3.3 | PSTAB_RS04405 | -
O-phospho-L-serine phosphohydrolase | H2O + phosphoserine → Phosphate + L-Serine | cytosol | 3.1.3.3 | PSTAB_RS02190 and PSTAB_RS18675 and PSTAB_RS09600 | -
choline dehydrogenase | NAD + Choline ⇌ NADH + H+ + Betaine aldehyde | cytosol | 1.1.1.1 | PSTAB_RS08180 | -
p-cumic alcohol:NAD+ oxidoreductase | H2O + NAD + Betaine aldehyde → NADH + 2 H+ + BET | cytosol | 1.2.1.8 | PSTAB_RS08175 | -
p-Cumic alcohol:NADP+ oxidoreductase | H2O + NADP + Betaine aldehyde → NADPH + 2 H+ + BET | cytosol | 1.2.1.8 | PSTAB_RS08175 | -

Genes: PSTAB_RS08175, PSTAB_RS17515, PSTAB_RS19970, PSTAB_RS19975, PSTAB_RS06540, PSTAB_RS15695, PSTAB_RS04205, PSTAB_RS04405, PSTAB_RS05510, PSTAB_RS10300, PSTAB_RS08340, PSTAB_RS14920, PSTAB_RS08345, PSTAB_RS02175, PSTAB_RS18410, PSTAB_RS00825, PSTAB_RS09600, PSTAB_RS02190, PSTAB_RS18675, PSTAB_RS05515, PSTAB_RS07445, PSTAB_RS05110, PSTAB_RS02140, PSTAB_RS19980, PSTAB_RS08455, PSTAB_RS06530, PSTAB_RS08180, PSTAB_RS14580, PSTAB_RS14575, PSTAB_RS11080

Subsystem: Glycine, serine and threonine metabolism